Protein Acetylation and Deacetylation in Bacteria|Methylcitrate cycle|Ketoisovalerate oxidoreductase|Pyruvate metabolism II: acetyl-CoA, acetogenesis from pyruvate in an organism or community that the file does not name
Subsystem of AAA027L06Balanced (celawson87/reverseEcology), a genome-scale metabolic model of an organism or community that the file does not name. It holds 3 reactions and 1 gene.

1. Acetate:CoA ligase (AMP-forming) (rxn00175), EC 6.2.1.1
   CoA + H+ + Acetate + ATP <-> Acetyl-CoA + PPi + AMP  (cytoplasm)
   Genes: kb|g.236160.CDS.401

2. Propanoate:CoA ligase (AMP-forming) (rxn00986), EC 6.2.1.1, 6.2.1.17
   H+ + ATP + Propionate -> PPi + Propionyladenylate  (cytoplasm)
   Genes: kb|g.236160.CDS.401

3. Propinol adenylate:CoA ligase (AMP-forming) (rxn00675), EC 6.2.1.1, 6.2.1.17
   CoA + Propionyladenylate -> Propionyl-CoA + AMP  (cytoplasm)
   Genes: kb|g.236160.CDS.401